Phenylalanine metabolism in Bacteroides vulgatus ERR2221256
Subsystem of AGORA2 Bacteroides vulgatus ERR2221256, a genome-scale metabolic model of Bacteroides vulgatus ERR2221256, version 2.01. It holds 11 reactions and 10 genes.

1. 3-deoxy-D-arabino-heptulosonate 7-phosphate synthetase, EC 4.1.2.15
   D-Erythrose 4-phosphate + H2O + Phosphoenolpyruvate → 2-Dehydro-3-deoxy-D-arabino-heptonate 7-phosphate + phosphate  (cytosol)
   Genes: unknown genes and ERR2221256.contigs.RAST.CDS.3577
   MetaNetX MNXR1486

2. 3-dehydroquinate synthase, EC 4.2.3.4
   2-Dehydro-3-deoxy-D-arabino-heptonate 7-phosphate → 3-Dehydroquinate + phosphate  (cytosol)
   Genes: ERR2221256.contigs.RAST.CDS.1240
   MetaNetX MNXR1594

3. 3-dehydroquinate dehydratase, irreversible, EC 4.2.1.10
   3-Dehydroquinate → 3-Dehydroshikimate + H2O  (cytosol)
   Genes: ERR2221256.contigs.RAST.CDS.4022
   MetaNetX MNXR55233

4. shikimate dehydrogenase, EC 1.1.1.25
   3-Dehydroshikimate + H+ + NADPH ⇌ NADP+ + Shikimate  (cytosol)
   Genes: ERR2221256.contigs.RAST.CDS.1223
   MetaNetX MNXR55917

5. shikimate kinase, EC 2.7.1.71
   ATP + Shikimate → ADP + H+ + Shikimate 5-phosphate  (cytosol)
   Genes: ERR2221256.contigs.RAST.CDS.1961
   MetaNetX MNXR4842

6. 3-phosphoshikimate 1-carboxyvinyltransferase, EC 2.5.1.19
   Phosphoenolpyruvate + Shikimate 5-phosphate ⇌ 5-O-(1-Carboxyvinyl)-3-phosphoshikimate + phosphate  (cytosol)
   Genes: ERR2221256.contigs.RAST.CDS.4437
   MetaNetX MNXR4464

7. chorismate synthase, EC 4.2.3.5
   5-O-(1-Carboxyvinyl)-3-phosphoshikimate → chorismate + phosphate  (cytosol)
   Genes: ERR2221256.contigs.RAST.CDS.1227
   MetaNetX MNXR1160

8. chorismate mutase, EC 5.4.99.5
   chorismate → Prephenate  (cytosol)
   MetaNetX MNXR1159

9. L-arogenate:2-oxoglutarate aminotransferase, EC 2.6.1.57
   L-Arogenate + Oxaloacetate ⇌ L-aspartate + Prephenate  (cytosol)
   Genes: ERR2221256.contigs.RAST.CDS.3578
   MetaNetX MNXR8691

10. prephenate dehydratase, EC 4.2.1.51
   H+ + Prephenate → CO2 + H2O + keto-phenylpyruvate  (cytosol)
   Genes: ERR2221256.contigs.RAST.CDS.3579
   MetaNetX MNXR4404

11. Phenylalanine Transaminase, EC 2.6.1.1, 2.6.1.42, 2.6.1.5, 2.6.1.57, 2.6.1.58, 2.6.1.9
   2-Oxoglutarate + L-phenylalanine ⇌ L-glutamate + keto-phenylpyruvate  (cytosol)
   Genes: ERR2221256.contigs.RAST.CDS.3578 or (unknown gene and ERR2221256.contigs.RAST.CDS.3292)
   Rhea 25155; KEGG R00694; MetaNetX MNXR102631